Galactose metabolism in Homo sapiens
Subsystem of blankName (saracardoso/Metabolic_Models), a genome-scale metabolic model of Homo sapiens. It holds 21 reactions and 29 genes.

1. MAR04130, EC 2.7.1.6
   ATP + galactose → ADP + alpha-D-galactose-1-phosphate + H+  (cytosol)
   Genes: GALK1 or GALK2

2. MAR04131, EC 2.7.7.12
   glucose-1-phosphate + UDP-galactose ⇌ alpha-D-galactose-1-phosphate + UDP-glucose  (cytosol)
   Genes: GALT

3. MAR08767, EC 2.7.7.12
   alpha-D-galactose-1-phosphate + H+ + UTP → PPi + UDP-galactose  (cytosol)
   Genes: GALT

4. MAR04128, EC 5.1.3.2
   UDP-galactose ⇌ UDP-glucose  (cytosol)
   Genes: GALE
   Evidence: PMID 191453, 845161

5. MAR04132, EC 2.7.7.12
   galactose-1-phosphate + UDP-glucose → glucose-1-phosphate + UDP-galactose  (cytosol)
   Genes: GALT
   Evidence: PMID 10993714

6. MAR03944, EC 2.7.7.9
   glucose-1-phosphate + H+ + UTP → PPi + UDP-glucose  (cytosol)
   Genes: UGP2
   Evidence: PMID 223665, 4433565, 4436332, 6318818, 6320876, 8612650

7. MAR04303, EC 3.2.1.10, 3.2.1.20, 3.2.1.48
   H2O + sucrose → fructose + glucose  (extracellular)
   Genes: SI or GAA or GANC or MGAM
   Evidence: PMID 12055199

8. MAR04832, EC 3.2.1.23
   3-keto-beta-D-galactose + glucose → 3-ketolactose + H2O  (extracellular)
   Genes: LCT and GLB1L and GLB1 and TMPPE
   Evidence: PMID 3109378 Closed in the default model.

9. MAR04831, EC 1.1.99.13
   lactose + NAD+ ⇌ 3-ketolactose + H+ + NADH  (extracellular)

10. MAR04414, EC 2.7.1.6
   ATP + galactose → ADP + galactose-1-phosphate + H+  (cytosol)
   Genes: GALK1 or GALK2 or FAM227B
   Evidence: PMID 8908517

11. MAR04415, EC 3.2.1.23, 3.2.1.108
   H2O + lactose → galactose + glucose  (extracellular)
   Genes: LCT and GLB1L and GLB1 and TMPPE
   Evidence: PMID 6786877 Closed in the default model.

12. MAR04416, EC 3.2.1.22, 3.2.1.23
   galactosylglycerol + H2O → galactose + glycerol  (extracellular)
   Genes: GLA or GLB1 or RPL36A
   Evidence: PMID 3569296 Closed in the default model.

13. MAR07674, EC 2.4.1.22
   glucose + UDP-galactose → H+ + lactose + UDP  (Golgi apparatus)
   Genes: B4GALT1 or B4GALT2 or LALBA

14. MAR08761, EC 2.7.1.3
   ATP + D-tagatose → ADP + D-tagatose-6-phosphate + H+  (cytosol)
   Genes: KHK Closed in the default model.

15. MAR04775, EC 2.7.1.11
   D-tagatose-6-phosphate + ITP → H+ + IDP + tagatose-1,6-bisphosphate  (cytosol)
   Genes: PFKP or PFKL or PFKM
   Evidence: PMID 131802, 1810251 Closed in the default model.

16. MAR04774, EC 2.7.1.11
   CDP + H+ + tagatose-1,6-bisphosphate → CTP + D-tagatose-6-phosphate  (cytosol)
   Genes: PFKP or PFKL or PFKM
   Evidence: PMID 131802, 1810251, 193556, 2987258, 6091737 Closed in the default model.

17. MAR08762, EC 4.1.2.13
   D-tagatose-6-phosphate → DHAP + glyceraldehyde  (cytosol)
   Genes: ALDOC or ALDOB or ALDOA or LOC112694756 Closed in the default model.

18. MAR08764, EC 3.2.1.108
   H2O + lactose → galactose + glucose  (lysosome)
   Genes: LCT Closed in the default model.

19. MAR08766, EC 1.1.1.21
   galactose + H+ + NADPH ⇌ galactitol + NADP+  (cytosol)
   Genes: AKR1B1 or AKR1B10

20. Ketohexokinase (D-Tagatose), EC 2.7.1.3
   ATP + D-tagatose → ADP + H+ + D-Tagatose 1-Phosphate  (cytosol)
   Genes: KHK
   Evidence: PMID 2996495, 6284103, 6298387 Closed in the default model.

21. D-Tagatose 1-Phosphate D-Glyceraldehyde-3-Phosphate-Lyase, EC 4.1.2.13
   D-Tagatose 1-Phosphate → DHAP + glyceraldehyde  (cytosol)
   Genes: ALDOB
   Evidence: PMID 2996495, 6284103, 6298387 Closed in the default model.